blankName (saracardoso/Metabolic_Models): Acyl-CoA hydrolysis
Organism: Homo sapiens
62 reactions and 8 genes.

1. MAR00154, EC 3.1.2.2
   H2O + propanoyl-CoA -> CoA + H+ + propanoate  (cytosol)
   Genes: ACOT7 or ACOT2 or ACOT9 or BAAT or ACOT4 or ACOT1 or ACOT6
   Evidence: PMID 11013297, 11013297
   Rhea 40104, 40103

2. MAR00189, EC 3.1.2.2
   H2O + lauroyl-CoA -> CoA + H+ + lauric acid  (cytosol)
   Genes: ACOT7 or ACOT2 or BAAT or ACOT4 or ACOT1 or ACOT6 Closed in the default model.

3. MAR00193, EC 3.1.2.2
   H2O + tridecanoyl-CoA -> CoA + H+ + tridecylic acid  (cytosol)
   Genes: ACOT7 or ACOT2 or BAAT or ACOT4 or ACOT1 or ACOT6 Closed in the default model.

4. MAR00197, EC 3.1.2.2
   H2O + myristoyl-CoA -> CoA + H+ + myristic acid  (cytosol)
   Genes: ACOT7 or ACOT2 or BAAT or ACOT4 or ACOT1 or ACOT6 Closed in the default model.

5. MAR00201, EC 3.1.2.2
   (9E)-tetradecenoyl-CoA + H2O -> (9E)-tetradecenoic acid + CoA + H+  (cytosol)
   Genes: ACOT7 or ACOT2 or BAAT or ACOT4 or ACOT1 or ACOT6 Closed in the default model.

6. MAR00206, EC 3.1.2.2
   (7Z)-tetradecenoyl-CoA + H2O -> (7Z)-tetradecenoic acid + CoA + H+  (cytosol)
   Genes: ACOT7 or ACOT2 or BAAT or ACOT4 or ACOT1 or ACOT6 Closed in the default model.

7. MAR00210, EC 3.1.2.2
   5-tetradecenoyl-CoA + H2O -> CoA + H+ + physeteric acid  (cytosol)
   Genes: ACOT7 or ACOT2 or BAAT or ACOT4 or ACOT1 or ACOT6 Closed in the default model.

8. MAR00214, EC 3.1.2.2
   H2O + pentadecanoyl-CoA -> CoA + H+ + pentadecylic acid  (cytosol)
   Genes: ACOT7 or ACOT2 or BAAT or ACOT4 or ACOT1 or ACOT6 Closed in the default model.

9. MAR00223, EC 3.1.2.2
   H2O + palmitoyl-CoA -> CoA + H+ + palmitate  (cytosol)
   Genes: ACOT7 or ACOT2 or BAAT or ACOT4 or ACOT1 or ACOT6
   KEGG R01274 Closed in the default model.

10. MAR00230, EC 3.1.2.2
   H2O + palmitoleoyl-CoA -> CoA + H+ + palmitolate  (cytosol)
   Genes: ACOT7 or ACOT2 or BAAT or ACOT4 or ACOT1 or ACOT6 Closed in the default model.

11. MAR00234, EC 3.1.2.2
   7-hexadecenoyl-CoA + H2O -> 7-palmitoleic acid + CoA + H+  (cytosol)
   Genes: ACOT7 or ACOT2 or BAAT or ACOT4 or ACOT1 or ACOT6 Closed in the default model.

12. MAR00238, EC 3.1.2.2
   H2O + heptadecanoyl-CoA -> CoA + H+ + margaric acid  (cytosol)
   Genes: ACOT7 or ACOT2 or BAAT or ACOT4 or ACOT1 or ACOT6 Closed in the default model.

13. MAR00242, EC 3.1.2.2
   (10Z)-heptadecenoyl-CoA + H2O -> (10Z)-heptadecenoic acid + CoA + H+  (cytosol)
   Genes: ACOT7 or ACOT2 or BAAT or ACOT4 or ACOT1 or ACOT6 Closed in the default model.

14. MAR00246, EC 3.1.2.2
   9-heptadecenoyl-CoA + H2O -> 9-heptadecylenic acid + CoA + H+  (cytosol)
   Genes: ACOT7 or ACOT2 or BAAT or ACOT4 or ACOT1 or ACOT6 Closed in the default model.

15. MAR00250, EC 3.1.2.2
   H2O + stearoyl-CoA -> CoA + H+ + stearate  (cytosol)
   Genes: ACOT7 or ACOT2 or BAAT or ACOT4 or ACOT1 or ACOT6
   Evidence: PMID 10092594, 9153233, 16103133, 16940157, 16103133, 16940157, 10578051, 16103133, 16940157, 16103133, 16940157, 16103133, 16940157, 16940157
   KEGG R08174; MetaNetX MNXR99133 Closed in the default model.

16. MAR00256, EC 3.1.2.2
   (13Z)-octadecenoyl-CoA + H2O -> (13Z)-octadecenoic acid + CoA + H+  (cytosol)
   Genes: ACOT7 or ACOT2 or BAAT or ACOT4 or ACOT1 or ACOT6 Closed in the default model.

17. MAR00260, EC 3.1.2.2
   cis-vaccenoyl-CoA + H2O -> cis-vaccenic acid + CoA + H+  (cytosol)
   Genes: ACOT7 or ACOT2 or BAAT or ACOT4 or ACOT1 or ACOT6 Closed in the default model.

18. MAR00264, EC 3.1.2.2
   H2O + oleoyl-CoA -> CoA + H+ + oleate  (cytosol)
   Genes: ACOT7 or ACOT2 or BAAT or ACOT4 or ACOT1 or ACOT6
   MetaNetX MNXR99134 Closed in the default model.

19. MAR00268, EC 3.1.2.2
   (9E)-octadecenoyl-CoA + H2O -> CoA + elaidate + H+  (cytosol)
   Genes: ACOT7 or ACOT2 or BAAT or ACOT4 or ACOT1 or ACOT6 Closed in the default model.

20. MAR00272, EC 3.1.2.2
   (7Z)-octadecenoyl-CoA + H2O -> (7Z)-octadecenoic acid + CoA + H+  (cytosol)
   Genes: ACOT7 or ACOT2 or BAAT or ACOT4 or ACOT1 or ACOT6 Closed in the default model.

21. MAR00276, EC 3.1.2.2
   (6Z,9Z)-octadecadienoyl-CoA + H2O -> (6Z,9Z)-octadecadienoic acid + CoA + H+  (cytosol)
   Genes: ACOT7 or ACOT2 or BAAT or ACOT4 or ACOT1 or ACOT6 Closed in the default model.

22. MAR00280, EC 3.1.2.2
   H2O + nonadecanoyl-CoA -> CoA + H+ + nonadecylic acid  (cytosol)
   Genes: ACOT7 or ACOT2 or BAAT or ACOT4 or ACOT1 or ACOT6 Closed in the default model.

23. MAR00284, EC 3.1.2.2
   eicosanoyl-CoA + H2O -> CoA + eicosanoate + H+  (cytosol)
   Genes: ACOT7 or ACOT2 or BAAT or ACOT4 or ACOT1 or ACOT6
   Evidence: PMID 10092594, 9153233, 16103133, 16940157, 16103133, 16940157, 10578051, 16103133, 16940157, 16103133, 16940157, 16103133, 16940157, 16940157
   Rhea 40148, 40147; KEGG R08175; MetaNetX MNXR103462 Closed in the default model.

24. MAR00290, EC 3.1.2.2
   (13Z)-eicosenoyl-CoA + H2O -> (13Z)-eicosenoic acid + CoA + H+  (cytosol)
   Genes: ACOT7 or ACOT2 or BAAT or ACOT4 or ACOT1 or ACOT6 Closed in the default model.

25. MAR00294, EC 3.1.2.2
   (11Z)-eicosenoyl-CoA + H2O -> cis-gondoic acid + CoA + H+  (cytosol)
   Genes: ACOT7 or ACOT2 or BAAT or ACOT4 or ACOT1 or ACOT6
   KEGG R08186; MetaNetX MNXR103844 Closed in the default model.

26. MAR00298, EC 3.1.2.2
   9-eicosenoyl-CoA + H2O -> 9-eicosenoic acid + CoA + H+  (cytosol)
   Genes: ACOT7 or ACOT2 or BAAT or ACOT4 or ACOT1 or ACOT6 Closed in the default model.

27. MAR00302, EC 3.1.2.2
   (8Z,11Z)-eicosadienoyl-CoA + H2O -> 8,11-eicosadienoic acid + CoA + H+  (cytosol)
   Genes: ACOT7 or ACOT2 or BAAT or ACOT4 or ACOT1 or ACOT6 Closed in the default model.

28. MAR00306, EC 3.1.2.2
   (5Z,8Z,11Z)-eicosatrienoyl-CoA + H2O -> CoA + H+ + mead acid  (cytosol)
   Genes: ACOT7 or ACOT2 or BAAT or ACOT4 or ACOT1 or ACOT6 Closed in the default model.

29. MAR00310, EC 3.1.2.2
   H2O + heneicosanoyl-CoA -> CoA + H+ + henicosanoic acid  (cytosol)
   Genes: ACOT7 or ACOT2 or BAAT or ACOT4 or ACOT1 or ACOT6 Closed in the default model.

30. MAR00314, EC 3.1.2.2
   docosanoyl-CoA + H2O -> behenic acid + CoA + H+  (cytosol)
   Genes: ACOT7 or ACOT2 or BAAT or ACOT4 or ACOT1 or ACOT6
   Evidence: PMID 10092594, 9153233, 16103133, 16940157, 16103133, 16940157, 10578051, 16103133, 16940157, 16103133, 16940157, 16103133, 16940157, 16940157
   KEGG R08184; MetaNetX MNXR103463 Closed in the default model.

31. MAR00320, EC 3.1.2.2
   (13Z)-docosenoyl-CoA + H2O -> cis-erucic acid + CoA + H+  (cytosol)
   Genes: ACOT7 or ACOT2 or BAAT or ACOT4 or ACOT1 or ACOT6
   KEGG R08187; MetaNetX MNXR103845 Closed in the default model.

32. MAR00324, EC 3.1.2.2
   (11Z)-docosenoyl-CoA + H2O -> cis-cetoleic acid + CoA + H+  (cytosol)
   Genes: ACOT7 or ACOT2 or BAAT or ACOT4 or ACOT1 or ACOT6 Closed in the default model.

33. MAR00328, EC 3.1.2.2
   H2O + tricosanoyl-CoA -> CoA + H+ + tricosanoic acid  (cytosol)
   Genes: ACOT7 or ACOT2 or BAAT or ACOT4 or ACOT1 or ACOT6 Closed in the default model.

34. MAR00332, EC 3.1.2.2
   H2O + tetracosanoyl-CoA -> CoA + H+ + lignocerate  (cytosol)
   Genes: ACOT7 or ACOT2 or BAAT or ACOT4 or ACOT1 or ACOT6
   Evidence: PMID 10092594, 9153233, 16103133, 16940157, 16103133, 16940157, 10578051, 16103133, 16940157, 16103133, 16940157, 16103133, 16940157, 16940157
   KEGG R08185; MetaNetX MNXR103464, MNXR111757 Closed in the default model.

35. MAR00338, EC 3.1.2.2
   (15Z)-tetracosenoyl-CoA + H2O -> CoA + H+ + nervonic acid  (cytosol)
   Genes: ACOT7 or ACOT2 or BAAT or ACOT4 or ACOT1 or ACOT6
   KEGG R08188; MetaNetX MNXR103843 Closed in the default model.

36. MAR00342, EC 3.1.2.2
   H2O + hexacosanoyl-CoA -> cerotic acid + CoA + H+  (cytosol)
   Genes: ACOT7 or ACOT2 or BAAT or ACOT4 or ACOT1 or ACOT6 Closed in the default model.

37. MAR00346, EC 3.1.2.2
   H2O + hexacosenoyl-CoA -> CoA + H+ + ximenic acid  (cytosol)
   Genes: ACOT7 or ACOT2 or BAAT or ACOT4 or ACOT1 or ACOT6 Closed in the default model.

38. MAR00350, EC 3.1.2.2
   H2O + linolenoyl-CoA -> CoA + H+ + linolenate  (cytosol)
   Genes: ACOT7 or ACOT2 or BAAT or ACOT4 or ACOT1 or ACOT6
   KEGG R08178 Closed in the default model.

39. MAR00354, EC 3.1.2.2
   (6Z,9Z,12Z,15Z)-octadecatetraenoyl-CoA + H2O -> CoA + H+ + stearidonic acid  (cytosol)
   Genes: ACOT7 or ACOT2 or BAAT or ACOT4 or ACOT1 or ACOT6 Closed in the default model.

40. MAR00358, EC 3.1.2.2
   (8Z,11Z,14Z,17Z)-eicosatetraenoyl-CoA + H2O -> CoA + H+ + omega-3-arachidonic acid  (cytosol)
   Genes: ACOT7 or ACOT2 or BAAT or ACOT4 or ACOT1 or ACOT6 Closed in the default model.

41. MAR00362, EC 3.1.2.2
   (5Z,8Z,11Z,14Z,17Z)-eicosapentaenoyl-CoA + H2O -> CoA + EPA + H+  (cytosol)
   Genes: ACOT7 or ACOT2 or BAAT or ACOT4 or ACOT1 or ACOT6
   KEGG R08179 Closed in the default model.

42. MAR00366, EC 3.1.2.2
   (7Z,10Z,13Z,16Z,19Z)-docosapentaenoyl-CoA + H2O -> CoA + DPA + H+  (cytosol)
   Genes: ACOT7 or ACOT2 or BAAT or ACOT4 or ACOT1 or ACOT6
   KEGG R08189 Closed in the default model.

43. MAR00370, EC 3.1.2.2
   (9Z,12Z,15Z,18Z,21Z)-tetracosapentaenoyl-CoA + H2O -> (9Z,12Z,15Z,18Z,21Z)-TPA + CoA + H+  (cytosol)
   Genes: ACOT7 or ACOT2 or BAAT or ACOT4 or ACOT1 or ACOT6 Closed in the default model.

44. MAR00374, EC 3.1.2.2
   (6Z,9Z,12Z,15Z,18Z,21Z)-tetracosahexaenoyl-CoA + H2O -> (6Z,9Z,12Z,15Z,18Z,21Z)-THA + CoA + H+  (cytosol)
   Genes: ACOT7 or ACOT2 or BAAT or ACOT4 or ACOT1 or ACOT6 Closed in the default model.

45. MAR00378, EC 3.1.2.2
   (4Z,7Z,10Z,13Z,16Z,19Z)-docosahexaenoyl-CoA + H2O -> CoA + DHA + H+  (cytosol)
   Genes: ACOT7 or ACOT2 or BAAT or ACOT4 or ACOT1 or ACOT6
   KEGG R08180 Closed in the default model.

46. MAR00382, EC 3.1.2.2
   (11Z,14Z,17Z)-eicosatrienoyl-CoA + H2O -> (11Z,14Z,17Z)-eicosatrienoic acid + CoA + H+  (cytosol)
   Genes: ACOT7 or ACOT2 or BAAT or ACOT4 or ACOT1 or ACOT6
   KEGG R08192 Closed in the default model.

47. MAR00386, EC 3.1.2.2
   13,16,19-docosatrienoyl-CoA + H2O -> 13,16,19-docosatrienoic acid + CoA + H+  (cytosol)
   Genes: ACOT7 or ACOT2 or BAAT or ACOT4 or ACOT1 or ACOT6 Closed in the default model.

48. MAR00390, EC 3.1.2.2
   10,13,16,19-docosatetraenoyl-CoA + H2O -> 10,13,16,19-docosatetraenoic acid + CoA + H+  (cytosol)
   Genes: ACOT7 or ACOT2 or BAAT or ACOT4 or ACOT1 or ACOT6 Closed in the default model.

49. MAR00394, EC 3.1.2.2
   12,15,18,21-tetracosatetraenoyl-CoA + H2O -> 12,15,18,21-tetracosatetraenoic acid + CoA + H+  (cytosol)
   Genes: ACOT7 or ACOT2 or BAAT or ACOT4 or ACOT1 or ACOT6 Closed in the default model.

50. MAR00398, EC 3.1.2.2
   H2O + linoleoyl-CoA -> CoA + H+ + linoleate  (cytosol)
   Genes: ACOT7 or ACOT2 or BAAT or ACOT4 or ACOT1 or ACOT6
   KEGG R08177 Closed in the default model.

51. MAR00402, EC 3.1.2.2
   gamma-linolenoyl-CoA + H2O -> CoA + gamma-linolenate + H+  (cytosol)
   Genes: ACOT7 or ACOT2 or BAAT or ACOT4 or ACOT1 or ACOT6
   KEGG R08181 Closed in the default model.

52. MAR00406, EC 3.1.2.2
   dihomo-gamma-linolenoyl-CoA + H2O -> CoA + dihomo-gamma-linolenate + H+  (cytosol)
   Genes: ACOT7 or ACOT2 or BAAT or ACOT4 or ACOT1 or ACOT6
   KEGG R08182 Closed in the default model.

53. MAR00410, EC 3.1.2.2
   arachidonyl-CoA + H2O -> arachidonate + CoA + H+  (cytosol)
   Genes: ACOT7 or ACOT2 or BAAT or ACOT4 or ACOT1 or ACOT6
   KEGG R08183 Closed in the default model.

54. MAR00414, EC 3.1.2.2
   (7Z,10Z,13Z,16Z)-docosatetraenoyl-CoA + H2O -> adrenic acid + CoA + H+  (cytosol)
   Genes: ACOT7 or ACOT2 or BAAT or ACOT4 or ACOT1 or ACOT6
   KEGG R08191 Closed in the default model.

55. MAR00418, EC 3.1.2.2
   (9Z,12Z,15Z,18Z)-tetracosatetraenoyl-CoA + H2O -> (9Z,12Z,15Z,18Z)-TTA + CoA + H+  (cytosol)
   Genes: ACOT7 or ACOT2 or BAAT or ACOT4 or ACOT1 or ACOT6 Closed in the default model.

56. MAR00422, EC 3.1.2.2
   (6Z,9Z,12Z,15Z,18Z)-tetracosapentaenoyl-CoA + H2O -> (6Z,9Z,12Z,15Z,18Z)-TPA + CoA + H+  (cytosol)
   Genes: ACOT7 or ACOT2 or BAAT or ACOT4 or ACOT1 or ACOT6 Closed in the default model.

57. MAR00426, EC 3.1.2.2
   (4Z,7Z,10Z,13Z,16Z)-docosapentaenoyl-CoA + H2O -> (4Z,7Z,10Z,13Z,16Z)-DPA + CoA + H+  (cytosol)
   Genes: ACOT7 or ACOT2 or BAAT or ACOT4 or ACOT1 or ACOT6 Closed in the default model.

58. MAR00430, EC 3.1.2.2
   (11Z,14Z)-eicosadienoyl-CoA + H2O -> (11Z,14Z)-eicosadienoic acid + CoA + H+  (cytosol)
   Genes: ACOT7 or ACOT2 or BAAT or ACOT4 or ACOT1 or ACOT6
   KEGG R08190 Closed in the default model.

59. MAR00434, EC 3.1.2.2
   (13Z,16Z)-docosadienoyl-CoA + H2O -> (13Z,16Z)-docosadienoic acid + CoA + H+  (cytosol)
   Genes: ACOT7 or ACOT2 or BAAT or ACOT4 or ACOT1 or ACOT6
   KEGG R08273 Closed in the default model.

60. MAR00438, EC 3.1.2.2
   10,13,16-docosatrienoyl-CoA + H2O -> 10,13,16-docosatriynoic acid + CoA + H+  (cytosol)
   Genes: ACOT7 or ACOT2 or BAAT or ACOT4 or ACOT1 or ACOT6 Closed in the default model.

61. MAR03475, EC 3.1.2.27
   acetyl-CoA + H2O -> acetate + CoA + H+  (peroxisome)
   Genes: ACOT8
   Evidence: PMID 10092594, 16756494
   Rhea 20290, 20289; KEGG R00227; MetaNetX MNXR95363

62. MAR03477
   formyl-CoA + H2O -> CoA + formate + H+  (cytosol)
   Evidence: PMID 9166898
   Rhea 19742, 19741; KEGG R00521; MetaNetX MNXR99473